Pathway: Glycolysis / Gluconeogenesis - Pseudomonas sp. ML2-2023-3
KEGG pathway psml00010
Organism: Pseudomonas sp. ML2-2023-3 (Prokaryotes > Bacteria > other Gammaproteobacteria > Pseudomonas)
Genes are placed on KEGG's reference pathway by orthology. The organism may not use every step.
Only part of this genome's gene assignments is listed here.
Class: Metabolism > Carbohydrate metabolism

Gluconeogenesis, oxaloacetate => fructose-6P (module M00003, complete in this genome)
Step 1: Oxaloacetate => Phosphoenolpyruvate. Reaction R00431 or R00726 or R00341.
Step 2: Phosphoenolpyruvate <=> 2-Phospho-D-glycerate. 2-Phospho-D-glycerate <=> Phosphoenolpyruvate + H2O (R00658, EC 4.2.1.11). Catalysed by enolase 1/2/3: eno (V6P94_22110).
Step 3: 2-Phospho-D-glycerate <=> 3-Phospho-D-glycerate (R01518, EC 5.4.2.12). Catalysed by 2,3-bisphosphoglycerate-independent phosphoglycerate mutase: gpmI (V6P94_01780).
Step 4: 3-Phospho-D-glycerate <=> 3-Phospho-D-glyceroyl phosphate. Reaction R01512.
Step 5: 3-Phospho-D-glyceroyl phosphate <=> D-Glyceraldehyde 3-phosphate. D-Glyceraldehyde 3-phosphate + Orthophosphate + NAD+ <=> 3-Phospho-D-glyceroyl phosphate + NADH + H+ (R01061, EC 1.2.1.12). Catalysed by glyceraldehyde 3-phosphate dehydrogenase (phosphorylating): V6P94_10420, gap (V6P94_21755).
Step 6: D-Glyceraldehyde 3-phosphate <=> Glycerone phosphate (R01015, EC 5.3.1.1). Catalysed by triosephosphate isomerase (TIM): tpiA (V6P94_23890).
Step 7: Glycerone phosphate + D-Glyceraldehyde 3-phosphate <=> D-Fructose 1,6-bisphosphate. D-Fructose 1,6-bisphosphate <=> Glycerone phosphate + D-Glyceraldehyde 3-phosphate (R01068, EC 4.1.2.13). Catalysed by fructose-bisphosphate aldolase, class II: fba (V6P94_04710).
Step 8: D-Fructose 1,6-bisphosphate => D-Fructose 6-phosphate. D-Fructose 1,6-bisphosphate + H2O <=> D-Fructose 6-phosphate + Orthophosphate (R00762, EC 3.1.3.11). Catalysed by fructose-1,6-bisphosphatase I: V6P94_01710.

Pyruvate oxidation, pyruvate => acetyl-CoA (module M00307, complete in this genome)
Step 1: Pyruvate + Thiamin diphosphate => 2-(alpha-Hydroxyethyl)thiamine diphosphate. Pyruvate + Thiamin diphosphate <=> 2-(alpha-Hydroxyethyl)thiamine diphosphate + CO2 (R00014, EC 1.2.4.1). Catalysed by pyruvate dehydrogenase E1 component: aceE (V6P94_01085).
Step 2: 2-(alpha-Hydroxyethyl)thiamine diphosphate + Enzyme N6-(lipoyl)lysine <=> [Dihydrolipoyllysine-residue acetyltransferase] S-acetyldihydrolipoyllysine + Thiamin diphosphate (R03270, EC 1.2.4.1). Catalysed by pyruvate dehydrogenase E1 component: aceE.
Step 3: [Dihydrolipoyllysine-residue acetyltransferase] S-acetyldihydrolipoyllysine <=> Acetyl-CoA + Enzyme N6-(dihydrolipoyl)lysine. Acetyl-CoA + Enzyme N6-(dihydrolipoyl)lysine <=> CoA + [Dihydrolipoyllysine-residue acetyltransferase] S-acetyldihydrolipoyllysine (R02569, EC 2.3.1.12). Catalysed by pyruvate dehydrogenase E2 component (dihydrolipoyllysine-residue acetyltransferase): aceF (V6P94_01090).
Alternative to steps 1-3: Pyruvate => Acetyl-CoA. Pyruvate + CoA + NAD+ <=> Acetyl-CoA + CO2 + NADH + H+ (R00209, EC 1.2.1.104). Catalysed by pyruvate dehydrogenase E1 component: aceE; dihydrolipoyl dehydrogenase: lpdA (V6P94_11160), lpdA (V6P94_19005); pyruvate dehydrogenase E2 component (dihydrolipoyllysine-residue acetyltransferase): aceF.
Step 4: Enzyme N6-(dihydrolipoyl)lysine <=> Enzyme N6-(lipoyl)lysine. Enzyme N6-(dihydrolipoyl)lysine + NAD+ <=> Enzyme N6-(lipoyl)lysine + NADH + H+ (R07618, EC 1.8.1.4). Catalysed by dihydrolipoyl dehydrogenase: lpdA.

Glycolysis (Embden-Meyerhof pathway), glucose => pyruvate (module M00001, partly present)
Step 1: alpha-D-Glucose => alpha-D-Glucose 6-phosphate. Reaction R01786 or R02189 or R09085.
Step 2: alpha-D-Glucose 6-phosphate <=> D-Fructose 6-phosphate (R13199, EC 5.3.1.9). Catalysed by glucose-6-phosphate isomerase: pgi (V6P94_23810).
Step 3: D-Fructose 6-phosphate => D-Fructose 1,6-bisphosphate. Reaction R00756 or R05805.
Step 4: D-Fructose 1,6-bisphosphate <=> Glycerone phosphate + D-Glyceraldehyde 3-phosphate. Reaction R01068 (fba), as in step 7 of module M00003.
Step 5: Glycerone phosphate <=> D-Glyceraldehyde 3-phosphate. Reaction R01015 (tpiA), as in step 6 of module M00003.
Step 6: D-Glyceraldehyde 3-phosphate <=> 3-Phospho-D-glyceroyl phosphate. Reaction R01061 (V6P94_10420, gap), as in step 5 of module M00003.
Step 7: 3-Phospho-D-glyceroyl phosphate <=> 3-Phospho-D-glycerate. Reaction R01512.
Step 8: 3-Phospho-D-glycerate <=> 2-Phospho-D-glycerate. Reaction R01518 (gpmI), as in step 3 of module M00003.
Step 9: 2-Phospho-D-glycerate <=> Phosphoenolpyruvate. Reaction R00658 (eno), as in step 2 of module M00003.
Step 10: Phosphoenolpyruvate => Pyruvate. ATP + Pyruvate <=> ADP + Phosphoenolpyruvate (R00200, EC 2.7.1.40). Catalysed by pyruvate kinase: pyk (V6P94_21105).

Further reactions
alpha-D-Glucose <=> beta-D-Glucose (R01602, EC 5.1.3.3). Catalysed by aldose 1-epimerase: V6P94_11200.
alpha-D-Glucose 6-phosphate <=> beta-D-Glucose 6-phosphate (R02739, EC 5.3.1.9). Catalysed by glucose-6-phosphate isomerase: pgi.
alpha-D-Glucose 6-phosphate <=> beta-D-Fructose 6-phosphate (R02740, EC 5.3.1.9). Catalysed by glucose-6-phosphate isomerase: pgi.
Acetate => Acetyl-CoA. ATP + Acetate + CoA <=> AMP + Diphosphate + Acetyl-CoA (R00235, EC 6.2.1.1). Catalysed by acetyl-CoA synthetase: acs (V6P94_21520).
Ethanol <=> Acetaldehyde. Ethanol + NADP+ <=> Acetaldehyde + NADPH + H+ (R00746, EC 1.1.1.2). Catalysed by alcohol dehydrogenase (NADP+): V6P94_10015.
D-Glucose 1-phosphate <=> alpha-D-Glucose 6-phosphate (R00959, EC 5.4.2.2). Catalysed by phosphoglucomutase: pgm (V6P94_16035).

Modules complete in this genome
Glycolysis, core module involving three-carbon compounds (M00002)
Gluconeogenesis, oxaloacetate => fructose-6P (M00003)
Pyruvate oxidation, pyruvate => acetyl-CoA (M00307)
